Metabolic pathways - Variovorax sp. EBFNA2 (part 2 of 6)
KEGG pathway vae01100
Organism: Variovorax sp. EBFNA2 (Prokaryotes > Bacteria > Betaproteobacteria > Variovorax)
The steps and any description are KEGG's general ones. This genome's genes are matched to them by orthology.
Only part of this genome's gene assignments is listed here.

[Histidine biosynthesis, PRPP => histidine (module M00026, complete in this genome)]
9. L-Histidinol <=> L-Histidinal. L-Histidinol + NAD+ <=> L-Histidinal + NADH + H+ (R03012, EC 1.1.1.23). Catalysed by histidinol dehydrogenase: hisD (RZE79_05460).
10. L-Histidinal <=> L-Histidine. L-Histidinal + H2O + NAD+ <=> L-Histidine + NADH + H+ (R01163, EC 1.1.1.23). Catalysed by histidinol dehydrogenase: hisD.

[Heme biosynthesis, plants and bacteria, glutamate => heme (module M00121, complete in this genome)]
1. L-Glutamate <=> L-Glutamyl-tRNA(Glu). tRNA(Glu) + L-Glutamate + ATP <=> L-Glutamyl-tRNA(Glu) + Diphosphate + AMP (R05578, EC 6.1.1.17). Catalysed by glutamyl-tRNA synthetase: gltX (RZE79_22955).
2. L-Glutamyl-tRNA(Glu) <=> (S)-4-Amino-5-oxopentanoate. L-Glutamyl-tRNA(Glu) + NADPH + H+ <=> (S)-4-Amino-5-oxopentanoate + tRNA(Glu) + NADP+ (R04109, EC 1.2.1.70). Catalysed by glutamyl-tRNA reductase: hemA (RZE79_06555).
3. (S)-4-Amino-5-oxopentanoate <=> 5-Aminolevulinate. Reaction R02272.
4. 5-Aminolevulinate <=> Porphobilinogen. 2 5-Aminolevulinate <=> Porphobilinogen + 2 H2O (R00036, EC 4.2.1.24). Catalysed by porphobilinogen synthase: hemB (RZE79_28210).
5. Porphobilinogen <=> Hydroxymethylbilane. 4 Porphobilinogen + H2O <=> Hydroxymethylbilane + 4 Ammonia (R00084, EC 2.5.1.61). Catalysed by hydroxymethylbilane synthase: hemC (RZE79_23955).
6. Hydroxymethylbilane <=> Uroporphyrinogen III. Reaction R03165.
7. Uroporphyrinogen III <=> Coproporphyrinogen III. Uroporphyrinogen III <=> Coproporphyrinogen III + 4 CO2 (R03197, EC 4.1.1.37). Catalysed by uroporphyrinogen decarboxylase: hemE (RZE79_03255).
8. Coproporphyrinogen III <=> Protoporphyrinogen IX. Coproporphyrinogen III + Oxygen <=> Protoporphyrinogen IX + 2 CO2 + 2 H2O (R03220, EC 1.3.3.3). Catalysed by coproporphyrinogen III oxidase: hemF (RZE79_16180). Alternatively: Coproporphyrinogen III + 2 S-Adenosyl-L-methionine <=> Protoporphyrinogen IX + 2 CO2 + 2 L-Methionine + 2 5'-Deoxyadenosine (R06895, EC 1.3.98.3). Catalysed by oxygen-independent coproporphyrinogen III oxidase: hemN (RZE79_24760).
9. Protoporphyrinogen IX <=> Protoporphyrin. Reaction R03222 or R09489 or R12605.
10. Protoporphyrin <=> Heme. Protoporphyrin + Fe2+ <=> Heme + 2 H+ (R00310, EC 4.98.1.1). Catalysed by protoporphyrin/coproporphyrin ferrochelatase: hemH (RZE79_13700).

[Glycolysis (Embden-Meyerhof pathway), glucose => pyruvate (module M00001, complete in this genome)]
1. alpha-D-Glucose <=> alpha-D-Glucose 6-phosphate. Reaction R01786 or R02189 or R09085.
2. alpha-D-Glucose 6-phosphate <=> D-Fructose 6-phosphate (R13199, EC 5.3.1.9). Catalysed by glucose-6-phosphate isomerase: pgi (RZE79_05075).
3. D-Fructose 6-phosphate <=> D-Fructose 1,6-bisphosphate. Reaction R00756 or R05805.
4. D-Fructose 1,6-bisphosphate <=> Glycerone phosphate + D-Glyceraldehyde 3-phosphate (R01068, EC 4.1.2.13). Catalysed by fructose-bisphosphate aldolase, class II: fba (RZE79_29465).
5. Glycerone phosphate <=> D-Glyceraldehyde 3-phosphate. D-Glyceraldehyde 3-phosphate <=> Glycerone phosphate (R01015, EC 5.3.1.1). Catalysed by triosephosphate isomerase (TIM): tpiA (RZE79_20645).
6. D-Glyceraldehyde 3-phosphate <=> 3-Phospho-D-glyceroyl phosphate. D-Glyceraldehyde 3-phosphate + Orthophosphate + NAD+ <=> 3-Phospho-D-glyceroyl phosphate + NADH + H+ (R01061, EC 1.2.1.12). Catalysed by glyceraldehyde 3-phosphate dehydrogenase (phosphorylating): gap (RZE79_30185).
7. 3-Phospho-D-glyceroyl phosphate <=> 3-Phospho-D-glycerate. Reaction R01512.
8. 3-Phospho-D-glycerate <=> 2-Phospho-D-glycerate. 2-Phospho-D-glycerate <=> 3-Phospho-D-glycerate (R01518, EC 5.4.2.11). Catalysed by 2,3-bisphosphoglycerate-dependent phosphoglycerate mutase: gpmA (RZE79_06780).
9. 2-Phospho-D-glycerate <=> Phosphoenolpyruvate. 2-Phospho-D-glycerate <=> Phosphoenolpyruvate + H2O (R00658, EC 4.2.1.11). Catalysed by enolase 1/2/3: eno (RZE79_11170).
10. Phosphoenolpyruvate <=> Pyruvate. ATP + Pyruvate <=> ADP + Phosphoenolpyruvate (R00200, EC 2.7.1.40). Catalysed by pyruvate kinase: pyk (RZE79_29485).

[Lysine biosynthesis, succinyl-DAP pathway, aspartate => lysine (module M00016, complete in this genome)]
1. L-Aspartate <=> 4-Phospho-L-aspartate. Reaction R00480.
2. 4-Phospho-L-aspartate <=> L-Aspartate 4-semialdehyde. L-Aspartate 4-semialdehyde + Orthophosphate + NADP+ <=> 4-Phospho-L-aspartate + NADPH + H+ (R02291, EC 1.2.1.11). Catalysed by aspartate-semialdehyde dehydrogenase: asd (RZE79_23700).
3. L-Aspartate 4-semialdehyde <=> (2S,4S)-4-Hydroxy-2,3,4,5-tetrahydrodipicolinate. Reaction R10147.
4. (2S,4S)-4-Hydroxy-2,3,4,5-tetrahydrodipicolinate <=> 2,3,4,5-Tetrahydrodipicolinate. 2,3,4,5-Tetrahydrodipicolinate + NAD+ + H2O <=> (2S,4S)-4-Hydroxy-2,3,4,5-tetrahydrodipicolinate + NADH + H+ (R04198, EC 1.17.1.8). Catalysed by 4-hydroxy-tetrahydrodipicolinate reductase: dapB (RZE79_02275). Alternatively: 2,3,4,5-Tetrahydrodipicolinate + NADP+ + H2O <=> (2S,4S)-4-Hydroxy-2,3,4,5-tetrahydrodipicolinate + NADPH + H+ (R04199, EC 1.17.1.8). Catalysed by 4-hydroxy-tetrahydrodipicolinate reductase: dapB.
5. 2,3,4,5-Tetrahydrodipicolinate <=> N-Succinyl-2-L-amino-6-oxoheptanedioate. Succinyl-CoA + 2,3,4,5-Tetrahydrodipicolinate + H2O <=> CoA + N-Succinyl-2-L-amino-6-oxoheptanedioate (R04365, EC 2.3.1.117). Catalysed by 2,3,4,5-tetrahydropyridine-2,6-dicarboxylate N-succinyltransferase: dapD (RZE79_16010).
6. N-Succinyl-2-L-amino-6-oxoheptanedioate <=> N-Succinyl-LL-2,6-diaminoheptanedioate. N-Succinyl-LL-2,6-diaminoheptanedioate + 2-Oxoglutarate <=> N-Succinyl-2-L-amino-6-oxoheptanedioate + L-Glutamate (R04475, EC 2.6.1.17). Catalysed by N-succinyldiaminopimelate aminotransferase: dapC (RZE79_16005).
7. N-Succinyl-LL-2,6-diaminoheptanedioate <=> LL-2,6-Diaminoheptanedioate. Reaction R02734.
8. LL-2,6-Diaminoheptanedioate <=> meso-2,6-Diaminoheptanedioate (R02735, EC 5.1.1.7). Catalysed by diaminopimelate epimerase: dapF (RZE79_04105).
9. meso-2,6-Diaminoheptanedioate <=> L-Lysine. meso-2,6-Diaminoheptanedioate <=> L-Lysine + CO2 (R00451, EC 4.1.1.20). Catalysed by diaminopimelate decarboxylase: lysA (RZE79_05240).

[PreQ1 biosynthesis, GTP => 7-Aminomethyl-7-deazaguanine (module M00988, complete in this genome)]
1. GTP <=> Formamidopyrimidine nucleoside triphosphate. GTP + H2O <=> Formamidopyrimidine nucleoside triphosphate (R00428, EC 3.5.4.16). Catalysed by GTP cyclohydrolase IA: folE (RZE79_06705).
2. Formamidopyrimidine nucleoside triphosphate <=> 2,5-Diaminopyrimidine nucleoside triphosphate. Formamidopyrimidine nucleoside triphosphate + H2O <=> 2,5-Diaminopyrimidine nucleoside triphosphate + Formate (R05046, EC 3.5.4.16). Catalysed by GTP cyclohydrolase IA: folE.
3. 2,5-Diaminopyrimidine nucleoside triphosphate <=> 2,5-Diamino-6-(5'-triphosphoryl-3',4'-trihydroxy-2'-oxopentyl)-amino-4-oxopyrimidine (R05048, EC 3.5.4.16). Catalysed by GTP cyclohydrolase IA: folE.
4. 2,5-Diamino-6-(5'-triphosphoryl-3',4'-trihydroxy-2'-oxopentyl)-amino-4-oxopyrimidine <=> 7,8-Dihydroneopterin 3'-triphosphate. 7,8-Dihydroneopterin 3'-triphosphate + H2O <=> 2,5-Diamino-6-(5'-triphosphoryl-3',4'-trihydroxy-2'-oxopentyl)-amino-4-oxopyrimidine (R04639, EC 3.5.4.16). Catalysed by GTP cyclohydrolase IA: folE.
5. 7,8-Dihydroneopterin 3'-triphosphate <=> 6-Carboxy-5,6,7,8-tetrahydropterin. Reaction R09959.
6. 6-Carboxy-5,6,7,8-tetrahydropterin <=> 7-Carboxy-7-carbaguanine. 6-Carboxy-5,6,7,8-tetrahydropterin <=> 7-Carboxy-7-carbaguanine + Ammonia (R10002, EC 4.3.99.3). Catalysed by 7-carboxy-7-deazaguanine synthase: queE (RZE79_06820).
7. 7-Carboxy-7-carbaguanine <=> 7-Cyano-7-carbaguanine. 2 ATP + Ammonia + 7-Carboxy-7-carbaguanine <=> 2 AMP + 2 Diphosphate + 7-Cyano-7-carbaguanine (R09978, EC 6.3.4.20). Catalysed by 7-cyano-7-deazaguanine synthase: queC (RZE79_04810).
8. 7-Cyano-7-carbaguanine <=> 7-Aminomethyl-7-carbaguanine. 7-Aminomethyl-7-carbaguanine + 2 NADP+ <=> 7-Cyano-7-carbaguanine + 2 NADPH + 2 H+ (R07605, EC 1.7.1.13). Catalysed by 7-cyano-7-deazaguanine reductase: queF (RZE79_24410).

[Methylcitrate cycle (module M00982, complete in this genome)]
1. Oxaloacetate + Propanoyl-CoA <=> 2-Methylcitrate. 2-Methylcitrate + CoA <=> Propanoyl-CoA + Oxaloacetate + H2O (R00931, EC 2.3.3.5). Catalysed by 2-methylcitrate synthase: prpC (RZE79_07530).
2. 2-Methylcitrate <=> 2-Methyl-trans-aconitate. 2-Methylcitrate <=> 2-Methyl-trans-aconitate + H2O (R11263, EC 4.2.1.117). Catalysed by 2-methylcitrate dehydratase (2-methyl-trans-aconitate forming): acnD (RZE79_07525).
3. 2-Methyl-trans-aconitate <=> (Z)-But-2-ene-1,2,3-tricarboxylate (R11264, EC 5.3.3.-). Catalysed by 2-methylaconitate isomerase: prpF (RZE79_07520).
4. (Z)-But-2-ene-1,2,3-tricarboxylate <=> (2S,3R)-3-Hydroxybutane-1,2,3-tricarboxylate. Reaction R04425.
5. (2S,3R)-3-Hydroxybutane-1,2,3-tricarboxylate <=> Succinate. (2S,3R)-3-Hydroxybutane-1,2,3-tricarboxylate <=> Pyruvate + Succinate (R00409, EC 4.1.3.30). Catalysed by isocitrate/methylisocitrate lyase: aceA (RZE79_20200).
6. Succinate <=> Fumarate. Quinone + Succinate <=> Hydroquinone + Fumarate (R02164, EC 1.3.5.1). Catalysed by succinate dehydrogenase flavoprotein subunit: sdhA (RZE79_23660); succinate dehydrogenase cytochrome b subunit: sdhC (RZE79_23650); succinate dehydrogenase membrane anchor subunit: sdhD (RZE79_23655).
7. Fumarate <=> (S)-Malate. (S)-Malate <=> Fumarate + H2O (R01082, EC 4.2.1.2). Catalysed by fumarate hydratase, class II: fumC (RZE79_13855).
8. (S)-Malate <=> Oxaloacetate. (S)-Malate + NAD+ <=> Oxaloacetate + NADH + H+ (R00342, EC 1.1.1.37). Catalysed by malate dehydrogenase: RZE79_23640.

[UDP-MurNAc biosynthesis, Fru-6P => UDP-MurNAc (module M00995, complete in this genome)]
1. D-Fructose 6-phosphate <=> D-Glucosamine 6-phosphate. L-Glutamine + D-Fructose 6-phosphate <=> L-Glutamate + D-Glucosamine 6-phosphate (R00768, EC 2.6.1.16). Catalysed by glutamine---fructose-6-phosphate transaminase (isomerizing): glmS (RZE79_04640).
2. D-Glucosamine 6-phosphate <=> alpha-D-Glucosamine 1-phosphate. alpha-D-Glucosamine 1-phosphate <=> D-Glucosamine 6-phosphate (R02060, EC 5.4.2.10). Catalysed by phosphoglucosamine mutase: glmM (RZE79_14400).
3. alpha-D-Glucosamine 1-phosphate <=> N-Acetyl-alpha-D-glucosamine 1-phosphate. Acetyl-CoA + alpha-D-Glucosamine 1-phosphate <=> CoA + N-Acetyl-alpha-D-glucosamine 1-phosphate (R05332, EC 2.3.1.157). Catalysed by bifunctional UDP-N-acetylglucosamine pyrophosphorylase / glucosamine-1-phosphate N-acetyltransferase: glmU (RZE79_04560).
4. N-Acetyl-alpha-D-glucosamine 1-phosphate <=> UDP-N-acetyl-alpha-D-glucosamine. UTP + N-Acetyl-alpha-D-glucosamine 1-phosphate <=> Diphosphate + UDP-N-acetyl-alpha-D-glucosamine (R00416, EC 2.7.7.23). Catalysed by bifunctional UDP-N-acetylglucosamine pyrophosphorylase / glucosamine-1-phosphate N-acetyltransferase: glmU.
5. UDP-N-acetyl-alpha-D-glucosamine <=> UDP-N-acetyl-3-(1-carboxyvinyl)-D-glucosamine. Reaction R00660.
6. UDP-N-acetyl-3-(1-carboxyvinyl)-D-glucosamine <=> UDP-N-acetylmuramate. UDP-N-acetylmuramate + NAD+ <=> UDP-N-acetyl-3-(1-carboxyvinyl)-D-glucosamine + NADH + H+ (R03191, EC 1.3.1.98). Catalysed by UDP-N-acetylmuramate dehydrogenase: murB (RZE79_23010). Alternatively: UDP-N-acetylmuramate + NADP+ <=> UDP-N-acetyl-3-(1-carboxyvinyl)-D-glucosamine + NADPH + H+ (R03192, EC 1.3.1.98). Catalysed by UDP-N-acetylmuramate dehydrogenase: murB.

[Citrate cycle, second carbon oxidation, 2-oxoglutarate => oxaloacetate (module M00011, complete in this genome)]
1. 2-Oxoglutarate + Enzyme N6-(lipoyl)lysine => [Dihydrolipoyllysine-residue succinyltransferase] S-succinyldihydrolipoyllysine. Reaction R00621 then R03316 or R01700.
2. [Dihydrolipoyllysine-residue succinyltransferase] S-succinyldihydrolipoyllysine => Succinyl-CoA + Enzyme N6-(dihydrolipoyl)lysine. Succinyl-CoA + Enzyme N6-(dihydrolipoyl)lysine <=> CoA + [Dihydrolipoyllysine-residue succinyltransferase] S-succinyldihydrolipoyllysine (R02570, EC 2.3.1.61). Catalysed by 2-oxoglutarate dehydrogenase E2 component (dihydrolipoamide succinyltransferase): odhB (RZE79_18650).
3. Enzyme N6-(dihydrolipoyl)lysine <=> Enzyme N6-(lipoyl)lysine. Enzyme N6-(dihydrolipoyl)lysine + NAD+ <=> Enzyme N6-(lipoyl)lysine + NADH + H+ (R07618, EC 1.8.1.4). Catalysed by dihydrolipoyl dehydrogenase: lpdA (RZE79_18645), lpdA (RZE79_18695).
4. Succinyl-CoA <=> Succinate. ATP + Succinate + CoA <=> ADP + Orthophosphate + Succinyl-CoA (R00405, EC 6.2.1.5). Catalysed by succinyl-CoA synthetase alpha subunit: sucD (RZE79_29910); succinyl-CoA synthetase beta subunit: sucC (RZE79_29915).
5. Succinate <=> Fumarate. Reaction R02164 (sdhA, sdhC, sdhD), as in step 6 of module M00982.
6. Fumarate <=> (S)-Malate. Reaction R01082 (fumC), as in step 7 of module M00982.
7. (S)-Malate <=> Oxaloacetate. Reaction R00342 (RZE79_23640), as in step 8 of module M00982.

[NAD biosynthesis, aspartate => quinolinate => NAD (module M00115, complete in this genome)]
1. L-Aspartate <=> Iminoaspartate. L-Aspartate + Oxygen <=> Iminoaspartate + Hydrogen peroxide (R00481, EC 1.4.3.16). Catalysed by L-aspartate oxidase: nadB (RZE79_06835).
2. Iminoaspartate <=> Quinolinate. Quinolinate + 2 H2O + Orthophosphate <=> Iminoaspartate + Glycerone phosphate (R04292, EC 2.5.1.72). Catalysed by quinolinate synthase: nadA (RZE79_06810).
3. Quinolinate <=> Nicotinate D-ribonucleotide. Nicotinate D-ribonucleotide + Diphosphate + CO2 <=> Quinolinate + 5-Phospho-alpha-D-ribose 1-diphosphate (R03348, EC 2.4.2.19). Catalysed by nicotinate-nucleotide pyrophosphorylase (carboxylating): nadC (RZE79_06805).
4. Nicotinate D-ribonucleotide <=> Deamino-NAD+. ATP + Nicotinate D-ribonucleotide <=> Diphosphate + Deamino-NAD+ (R03005, EC 2.7.7.18). Catalysed by nicotinate-nucleotide adenylyltransferase: nadD (RZE79_16175).
5. Deamino-NAD+ <=> NAD+. ATP + Deamino-NAD+ + Ammonia <=> AMP + Diphosphate + NAD+ (R00189, EC 6.3.1.5). Catalysed by NAD+ synthase: nadE (RZE79_03210).

[Cobalamin biosynthesis, cobyrinate a,c-diamide => cobalamin (module M00122, complete in this genome)]
1. Cob(II)yrinate a,c diamide <=> Adenosyl cobyrinate a,c diamide. 2 ATP + 2 Cob(II)yrinate a,c diamide + [Reduced NADPH---hemoprotein reductase] <=> 2 Triphosphate + 2 Adenosyl cobyrinate a,c diamide + [Oxidized NADPH---hemoprotein reductase] (R12184, EC 2.5.1.17). Catalysed by cob(I)alamin adenosyltransferase: cobO (RZE79_14015).
2. Adenosyl cobyrinate a,c diamide <=> Adenosyl cobyrinate hexaamide. Reaction R05225.
3. Adenosyl cobyrinate hexaamide <=> Adenosyl cobinamide. ATP + Adenosyl cobyrinate hexaamide + (R)-1-Aminopropan-2-ol <=> ADP + Orthophosphate + Adenosyl cobinamide (R07302, EC 6.3.1.10). Catalysed by adenosylcobinamide-phosphate synthase: RZE79_23335.
4. Adenosyl cobinamide <=> Adenosyl cobinamide phosphate. Reaction R05221 or R06558.
Alternative to steps 3-4: Adenosyl cobyrinate hexaamide <=> Adenosyl cobinamide phosphate. Adenosyl cobyrinate hexaamide + D-1-Aminopropan-2-ol O-phosphate + ATP <=> Adenosyl cobinamide phosphate + ADP + Orthophosphate (R06529, EC 6.3.1.10). Catalysed by adenosylcobinamide-phosphate synthase: RZE79_23335.
5. Adenosyl cobinamide phosphate <=> Adenosine-GDP-cobinamide. Reaction R05222.
6. New starting compound: Dimethylbenzimidazole <=> N1-(5-Phospho-alpha-D-ribosyl)-5,6-dimethylbenzimidazole. Nicotinate D-ribonucleotide + Dimethylbenzimidazole <=> Nicotinate + N1-(5-Phospho-alpha-D-ribosyl)-5,6-dimethylbenzimidazole + H+ (R04148, EC 2.4.2.21). Catalysed by nicotinate-nucleotide--dimethylbenzimidazole phosphoribosyltransferase: cobT (RZE79_14100).
7. N1-(5-Phospho-alpha-D-ribosyl)-5,6-dimethylbenzimidazole <=> alpha-Ribazole. Reaction R04594.
8. Adenosine-GDP-cobinamide + alpha-Ribazole <=> Cobamide coenzyme. Cobamide coenzyme + GMP <=> Adenosine-GDP-cobinamide + alpha-Ribazole (R05223, EC 2.7.8.26). Catalysed by adenosylcobinamide-GDP ribazoletransferase: RZE79_14105.

[Benzoate degradation, cyclohexanecarboxylic acid =>pimeloyl-CoA (module M00540, complete in this genome)]
1. Cyclohexane-1-carboxylate <=> Cyclohexane-1-carbonyl-CoA. Cyclohexane-1-carboxylate + CoA + ATP <=> Cyclohexane-1-carbonyl-CoA + AMP + Diphosphate (R05620, EC 6.2.1.-). Catalysed by cyclohexanecarboxylate-CoA ligase: aliA (RZE79_26680).
2. Cyclohexane-1-carbonyl-CoA <=> Cyclohex-1-ene-1-carbonyl-CoA. Cyclohexane-1-carbonyl-CoA + Acceptor <=> Cyclohex-1-ene-1-carbonyl-CoA + Reduced acceptor (R05619, EC 1.3.-.-). Catalysed by cyclohexanecarboxyl-CoA dehydrogenase: aliB (RZE79_26685).
3. Cyclohex-1-ene-1-carbonyl-CoA <=> 2-Hydroxycyclohexane-1-carbonyl-CoA. Cyclohex-1-ene-1-carbonyl-CoA + H2O <=> 2-Hydroxycyclohexane-1-carbonyl-CoA (R05600, EC 4.2.1.-). Catalysed by cyclohex-1-ene-1-carboxyl-CoA hydratase: RZE79_26670.
4. 2-Hydroxycyclohexane-1-carbonyl-CoA <=> 2-Oxocyclohexane-1-carbonyl-CoA. 2-Hydroxycyclohexane-1-carbonyl-CoA + NAD+ <=> 2-Oxocyclohexane-1-carbonyl-CoA + NADH + H+ (R05582, EC 1.1.1.-). Catalysed by 2-hydroxycyclohexanecarboxyl-CoA dehydrogenase: RZE79_16110, badH (RZE79_26695).
5. 2-Oxocyclohexane-1-carbonyl-CoA <=> Pimeloyl-CoA. 2-Oxocyclohexane-1-carbonyl-CoA + H2O <=> Pimeloyl-CoA (R05592, EC 3.1.2.-). Catalysed by 2-ketocyclohexanecarboxyl-CoA hydrolase: badI (RZE79_26690).

[Trehalose biosynthesis, D-glucose-1P => trehalose (module M00565, complete in this genome)]
1. D-Glucose 1-phosphate <=> ADP-glucose. ATP + D-Glucose 1-phosphate <=> Diphosphate + ADP-glucose (R00948, EC 2.7.7.27). Catalysed by glucose-1-phosphate adenylyltransferase: glgC (RZE79_02300).
2. ADP-glucose <=> Amylose. ADP-glucose + Amylose <=> ADP + Amylose (R02421, EC 2.4.1.21). Catalysed by starch synthase: glgA (RZE79_02295).
3. Amylose <=> Starch (R02110, EC 2.4.1.18). Catalysed by 1,4-alpha-glucan branching enzyme: glgB (RZE79_02310), glgB (RZE79_12890).
4. Starch <=> Maltodextrin. Starch + n H2O <=> (n+1) Maltodextrin (R11261, EC 3.2.1.68). Catalysed by isoamylase: glgX (RZE79_02305), glgX (RZE79_12910).
5. Maltodextrin <=> 1-alpha-D-[(1->4)-alpha-D-Glucosyl](n-1)-alpha-D-glucopyranoside. Reaction R01824.
6. 1-alpha-D-[(1->4)-alpha-D-Glucosyl](n-1)-alpha-D-glucopyranoside <=> alpha,alpha-Trehalose. 1-alpha-D-[(1->4)-alpha-D-Glucosyl](n-1)-alpha-D-glucopyranoside + H2O <=> alpha,alpha-Trehalose + Maltodextrin (R11256, EC 3.2.1.141). Catalysed by maltooligosyltrehalose trehalohydrolase: treZ (RZE79_12915).

[Tryptophan biosynthesis, chorismate => tryptophan (module M00023, complete in this genome)]
1. Chorismate <=> Anthranilate. Chorismate + Ammonia <=> Anthranilate + Pyruvate + H2O (R00985, EC 4.1.3.27). Catalysed by anthranilate synthase component I: trpE (RZE79_03005); anthranilate synthase component II: RZE79_03015. Alternatively: Chorismate + L-Glutamine <=> Anthranilate + Pyruvate + L-Glutamate (R00986, EC 4.1.3.27). Catalysed by anthranilate synthase component I: trpE; anthranilate synthase component II: RZE79_03015.
2. Anthranilate <=> N-(5-Phospho-D-ribosyl)anthranilate. Reaction R01073.
3. N-(5-Phospho-D-ribosyl)anthranilate <=> 1-(2-Carboxyphenylamino)-1-deoxy-D-ribulose 5-phosphate. Reaction R03509.
4. 1-(2-Carboxyphenylamino)-1-deoxy-D-ribulose 5-phosphate <=> Indoleglycerol phosphate. 1-(2-Carboxyphenylamino)-1-deoxy-D-ribulose 5-phosphate <=> Indoleglycerol phosphate + CO2 + H2O (R03508, EC 4.1.1.48). Catalysed by indole-3-glycerol phosphate synthase: trpC (RZE79_03030).
5. Indoleglycerol phosphate <=> L-Tryptophan. L-Serine + Indoleglycerol phosphate <=> L-Tryptophan + D-Glyceraldehyde 3-phosphate + H2O (R02722, EC 4.2.1.20). Catalysed by tryptophan synthase alpha chain: trpA (RZE79_23725).

[Ornithine biosynthesis, glutamate => ornithine (module M00028, complete in this genome)]
1. L-Glutamate <=> N-Acetyl-L-glutamate. Acetyl-CoA + L-Glutamate <=> CoA + N-Acetyl-L-glutamate (R00259, EC 2.3.1.1). Catalysed by amino-acid N-acetyltransferase: argA (RZE79_15990).
2. N-Acetyl-L-glutamate <=> N-Acetyl-L-glutamate 5-phosphate. ATP + N-Acetyl-L-glutamate <=> ADP + N-Acetyl-L-glutamate 5-phosphate (R02649, EC 2.7.2.8). Catalysed by acetylglutamate kinase: argB (RZE79_03530).
3. N-Acetyl-L-glutamate 5-phosphate <=> N-Acetyl-L-glutamate 5-semialdehyde. N-Acetyl-L-glutamate 5-semialdehyde + Orthophosphate + NADP+ <=> N-Acetyl-L-glutamate 5-phosphate + NADPH + H+ (R03443, EC 1.2.1.38). Catalysed by N-acetyl-gamma-glutamyl-phosphate reductase: argC (RZE79_29920).
4. N-Acetyl-L-glutamate 5-semialdehyde <=> N-Acetylornithine. Reaction R02283.
5. N-Acetylornithine <=> L-Ornithine. N-Acetylornithine + H2O <=> Acetate + L-Ornithine (R00669, EC 3.5.1.16). Catalysed by acetylornithine deacetylase: RZE79_32085.

[Histidine degradation, histidine => N-formiminoglutamate => glutamate (module M00045, complete in this genome)]
1. L-Histidine <=> Urocanate. L-Histidine <=> Urocanate + Ammonia (R01168, EC 4.3.1.3). Catalysed by histidine ammonia-lyase: hutH (RZE79_01055).
2. Urocanate <=> 4-Imidazolone-5-propanoate. 4-Imidazolone-5-propanoate <=> Urocanate + H2O (R02914, EC 4.2.1.49). Catalysed by urocanate hydratase: hutU (RZE79_01060).
3. 4-Imidazolone-5-propanoate <=> N-Formimino-L-glutamate. 4-Imidazolone-5-propanoate + H2O <=> N-Formimino-L-glutamate (R02288, EC 3.5.2.7). Catalysed by imidazolonepropionase: hutI (RZE79_01090).
4. N-Formimino-L-glutamate <=> N-Formyl-L-glutamate. Reaction R02286.
5. N-Formyl-L-glutamate <=> L-Glutamate. N-Formyl-L-glutamate + H2O <=> Formate + L-Glutamate (R00525, EC 3.5.1.68). Catalysed by N-formylglutamate deformylase: hutG (RZE79_01100).

[Citrate cycle, first carbon oxidation, oxaloacetate => 2-oxoglutarate (module M00010, complete in this genome)]
1. Oxaloacetate + Acetyl-CoA <=> Citrate. Citrate + CoA <=> Acetyl-CoA + H2O + Oxaloacetate (R00351, EC 2.3.3.5). Catalysed by 2-methylcitrate synthase: prpC.
2. Citrate <=> Isocitrate. Reaction R01325 then R01900 or R01324.
3. Isocitrate <=> 2-Oxoglutarate. Isocitrate + NADP+ <=> Oxalosuccinate + NADPH + H+ (R01899, EC 1.1.1.42). Catalysed by isocitrate dehydrogenase: icd (RZE79_14515), RZE79_24210. Then: Oxalosuccinate <=> 2-Oxoglutarate + CO2 (R00268, EC 1.1.1.42). Catalysed by isocitrate dehydrogenase: icd, RZE79_24210. Alternatively: Isocitrate + NADP+ <=> 2-Oxoglutarate + CO2 + NADPH + H+ (R00267, EC 1.1.1.42). Catalysed by isocitrate dehydrogenase: icd, RZE79_24210.

[Glyoxylate cycle (module M00012, complete in this genome)]
1. Acetyl-CoA + Oxaloacetate <=> Citrate. Reaction R00351 (prpC), as in step 1 of module M00010.
2. Citrate <=> cis-Aconitate. Reaction R01325.
3. cis-Aconitate <=> Isocitrate. Reaction R01900.
4. Isocitrate <=> Glyoxylate. Isocitrate <=> Succinate + Glyoxylate (R00479, EC 4.1.3.1). Catalysed by isocitrate/methylisocitrate lyase: aceA.
5. Acetyl-CoA + Glyoxylate <=> (S)-Malate. (S)-Malate + CoA <=> Acetyl-CoA + H2O + Glyoxylate (R00472, EC 2.3.3.9). Catalysed by malate synthase: RZE79_02475.
6. (S)-Malate <=> Oxaloacetate. Reaction R00342 (RZE79_23640), as in step 8 of module M00982.

[Biotin biosynthesis, pimeloyl-ACP/CoA => biotin (module M00123, complete in this genome)]
1. Pimeloyl-[acyl-carrier protein] <=> 8-Amino-7-oxononanoate. Pimeloyl-[acyl-carrier protein] + L-Alanine <=> 8-Amino-7-oxononanoate + Acyl-carrier protein + CO2 (R10124, EC 2.3.1.47). Catalysed by 8-amino-7-oxononanoate synthase: bioF (RZE79_14685).
2. New starting compound: Pimeloyl-CoA <=> 8-Amino-7-oxononanoate. Pimeloyl-CoA + L-Alanine <=> 8-Amino-7-oxononanoate + CoA + CO2 (R03210, EC 2.3.1.47). Catalysed by 8-amino-7-oxononanoate synthase: bioF.
3. 8-Amino-7-oxononanoate <=> 7,8-Diaminononanoate. Reaction R03231.
4. 7,8-Diaminononanoate <=> Dethiobiotin. ATP + 7,8-Diaminononanoate + CO2 <=> ADP + Orthophosphate + Dethiobiotin (R03182, EC 6.3.3.3). Catalysed by dethiobiotin synthetase: RZE79_22925.
5. Dethiobiotin <=> Biotin. Dethiobiotin + Sulfur donor + 2 S-Adenosyl-L-methionine + 2 e- + 2 H+ <=> Biotin + 2 L-Methionine + 2 5'-Deoxyadenosine (R01078, EC 2.8.1.6). Catalysed by biotin synthase: bioB (RZE79_18950).

[Glycine cleavage system (module M00621, complete in this genome)]
1. Glycine + Lipoylprotein <=> [Protein]-S8-aminomethyldihydrolipoyllysine + CO2 (R03425, EC 1.4.4.2). Catalysed by glycine cleavage system P protein (glycine dehydrogenase): gcvP (RZE79_11975).
2. [Protein]-S8-aminomethyldihydrolipoyllysine + Tetrahydrofolate <=> Dihydrolipoylprotein + 5,10-Methylenetetrahydrofolate + Ammonia (R04125, EC 2.1.2.10). Catalysed by glycine cleavage system T protein (aminomethyltransferase): gcvT (RZE79_11985).
3. Dihydrolipoylprotein <=> Lipoylprotein. Dihydrolipoylprotein + NAD+ <=> Lipoylprotein + NADH + H+ (R03815, EC 1.8.1.4). Catalysed by dihydrolipoyl dehydrogenase: lpdA.
4. From the substrate of step 2: Glycine + Tetrahydrofolate <=> Ammonia + 5,10-Methylenetetrahydrofolate. Glycine + Tetrahydrofolate + NAD+ <=> 5,10-Methylenetetrahydrofolate + Ammonia + CO2 + NADH + H+ (R01221, EC 1.4.1.27). Catalysed by glycine cleavage system P protein (glycine dehydrogenase): gcvP; dihydrolipoyl dehydrogenase: lpdA; glycine cleavage system T protein (aminomethyltransferase): gcvT; glycine cleavage system H protein: gcvH (RZE79_11980).

[dTDP-L-Rha biosynthesis, Glc-1P => dTDP-L-Rha (module M00793, complete in this genome)]
1. D-Glucose 1-phosphate <=> dTDP-glucose. dTTP + D-Glucose 1-phosphate <=> Diphosphate + dTDP-glucose (R02328, EC 2.7.7.24). Catalysed by glucose-1-phosphate thymidylyltransferase: rfbA (RZE79_03450).
2. dTDP-glucose <=> dTDP-4-oxo-6-deoxy-D-glucose. dTDP-glucose <=> dTDP-4-oxo-6-deoxy-D-glucose + H2O (R06513, EC 4.2.1.46). Catalysed by dTDP-glucose 4,6-dehydratase: rfbB (RZE79_03440).
3. dTDP-4-oxo-6-deoxy-D-glucose <=> dTDP-4-dehydro-beta-L-rhamnose (R06514, EC 5.1.3.13). Catalysed by dTDP-4-dehydrorhamnose 3,5-epimerase: rfbC (RZE79_03455).
4. dTDP-4-dehydro-beta-L-rhamnose <=> dTDP-L-rhamnose. dTDP-L-rhamnose + NADP+ <=> dTDP-4-dehydro-beta-L-rhamnose + NADPH + H+ (R02777, EC 1.1.1.133). Catalysed by dTDP-4-dehydrorhamnose reductase: rfbD (RZE79_03445).

[Lipoic acid biosynthesis, plants and bacteria, octanoyl-ACP => dihydrolipoyl-E2/H (module M00881, complete in this genome)]
1. Octanoyl-[acp] <=> [Lipoyl-carrier protein E2]-N6-octanoyl-L-lysine. Octanoyl-[acp] + Lipoyl-carrier protein E2 <=> [Lipoyl-carrier protein E2]-N6-octanoyl-L-lysine + Acyl-carrier protein (R12427, EC 2.3.1.181). Catalysed by lipoyl(octanoyl) transferase: lipB (RZE79_27905).
2. [Lipoyl-carrier protein E2]-N6-octanoyl-L-lysine <=> Enzyme N6-(dihydrolipoyl)lysine. [Lipoyl-carrier protein E2]-N6-octanoyl-L-lysine + [Fe-S] cluster scaffold protein carrying a [4Fe-4S]2+ cluster + 2 S-Adenosyl-L-methionine + 2 Reduced [2Fe-2S] ferredoxin + 8 H+ <=> Enzyme N6-(dihydrolipoyl)lysine + [Fe-S] cluster scaffold protein + 2 Hydrogen sulfide + 4 Fe2+ + 2 L-Methionine + 2 5'-Deoxyadenosine + 2 Oxidized [2Fe-2S] ferredoxin (R12423, EC 2.8.1.8). Catalysed by lipoyl synthase: lipA (RZE79_27910).
3. From the substrate of step 1: Octanoyl-[acp] <=> [Glycine cleavage system H]-N6-octanoyl-L-lysine. Octanoyl-[acp] + Glycine cleavage system H <=> [Glycine cleavage system H]-N6-octanoyl-L-lysine + Acyl-carrier protein (R12428, EC 2.3.1.181). Catalysed by lipoyl(octanoyl) transferase: lipB.
4. [Glycine cleavage system H]-N6-octanoyl-L-lysine <=> Dihydrolipoylprotein. [Glycine cleavage system H]-N6-octanoyl-L-lysine + [Fe-S] cluster scaffold protein carrying a [4Fe-4S]2+ cluster + 2 S-Adenosyl-L-methionine + 2 Reduced [2Fe-2S] ferredoxin + 8 H+ <=> Dihydrolipoylprotein + [Fe-S] cluster scaffold protein + 2 Hydrogen sulfide + 4 Fe2+ + 2 L-Methionine + 2 5'-Deoxyadenosine + 2 Oxidized [2Fe-2S] ferredoxin (R12424, EC 2.8.1.8). Catalysed by lipoyl synthase: lipA.

[Pyrimidine deoxyribonucleotide biosynthesis, UDP => dTTP (module M00938, complete in this genome)]
1. UDP <=> dUDP. Reaction R02018.
2. dUDP <=> dUTP. ATP + dUDP <=> ADP + dUTP (R02331, EC 2.7.4.6). Catalysed by nucleoside-diphosphate kinase: ndk (RZE79_18595).
3. dUTP <=> dUMP. dUTP + H2O <=> dUMP + Diphosphate (R02100, EC 3.6.1.23). Catalysed by dUTP diphosphatase: dut (RZE79_11200).
4. dUMP <=> dTMP. Reaction R02101 or R06613.
5. dTMP <=> dTDP. ATP + dTMP <=> ADP + dTDP (R02094, EC 2.7.4.9). Catalysed by dTMP kinase: tmk (RZE79_14915).
6. dTDP <=> dTTP. ATP + dTDP <=> ADP + dTTP (R02093, EC 2.7.4.6). Catalysed by nucleoside-diphosphate kinase: ndk.

[Phenylalanine biosynthesis, chorismate => phenylpyruvate => phenylalanine (module M00024, complete in this genome)]
1. Chorismate <=> Prephenate (R01715, EC 5.4.99.5). Catalysed by chorismate mutase / prephenate dehydratase: pheA (RZE79_09230).
2. Prephenate <=> Phenylpyruvate. Prephenate <=> Phenylpyruvate + H2O + CO2 (R01373, EC 4.2.1.51). Catalysed by chorismate mutase / prephenate dehydratase: pheA.
3. Phenylpyruvate <=> L-Phenylalanine. L-Phenylalanine + 2-Oxoglutarate <=> Phenylpyruvate + L-Glutamate (R00694, EC 2.6.1.1, 2.6.1.57). Catalysed by aspartate aminotransferase: RZE79_01770; aromatic-amino-acid transaminase: RZE79_18915.

[Adenine ribonucleotide biosynthesis, IMP => ADP,ATP (module M00049, complete in this genome)]
1. IMP <=> N6-(1,2-Dicarboxyethyl)-AMP. Reaction R01135.
2. N6-(1,2-Dicarboxyethyl)-AMP <=> AMP. N6-(1,2-Dicarboxyethyl)-AMP <=> Fumarate + AMP (R01083, EC 4.3.2.2). Catalysed by adenylosuccinate lyase: purB.
3. AMP <=> ADP. ATP + AMP <=> 2 ADP (R00127, EC 2.7.4.3). Catalysed by adenylate kinase: adk (RZE79_14460).
